Glutathione metabolism in Rickettsia typhi str. TH1527
Subsystem of 1003201.3 (emmamglass/PATHGENN), a genome-scale metabolic model of Rickettsia typhi str. TH1527. It holds 3 reactions and 2 genes.
The model file names no subsystems; reactions are grouped by the subsystem or pathway that their identifiers have in BiGG, VMH, KEGG or MetaCyc, so a group may be only a fragment of its pathway.
The model names genes by KEGG entries, such as rty:RT0131. These are probably homologs, not this organism's own genes.

1. Cytosol Aminopeptidase (rxn31689_c), EC 3.4.11.1, 3.4.11.2, 3.4.11.23
   R-S-Cysteinylglycine + H2O <=> Glycine + R-S-Alanine  (cytosol)
   Genes: rty:RT0131

2. L-cysteinylglycine dipeptidase (rxn32991_c), EC 3.4.11.1, 3.4.11.2, 3.4.11.23
   Cys-Gly + H2O <=> L-Cysteine + Glycine  (cytosol)
   Genes: rty:RT0131

3. Isocitrate Dehydrogenase (Nadp+) (rxn33806_c), EC 1.1.1.42
   NADP + Isocitrate => NADPH + CO2 + 2-Oxoglutarate  (cytosol)
   Genes: rty:RT0256